Methanosaeta_concilii_constrained_20141020.1_ADP_reaction_Biomass_ATP - Copy (SystemsBioinformatics/pub-data): Glycerophospholipid metabolism
Organism: Methanothrix soehngenii
5 reactions and 5 genes.
The model file names no subsystems; reactions are grouped by the subsystem or pathway that their identifiers have in BiGG, VMH, KEGG or MetaCyc, so a group may be only a fragment of its pathway.

1. Glycerophosphodiester phosphodiesterase (Glycerophosphoserine), EC 3.1.4.46
   H2O + Glycerophosphoserine -> Glycerol 3-phosphate + L-Serine + H+  (cytosol)
   Genes: SA0036 or SA0820 or SA1542 or SA0969 or SA0220

2. Glycerophosphodiester phosphodiesterase (Glycerophosphoethanolamine), EC 3.1.4.46
   H2O + sn-Glycero-3-phosphoethanolamine -> Ethanolamine + Glycerol 3-phosphate + H+  (cytosol)
   Genes: SA0036 or SA0820 or SA1542 or SA0969 or SA0220

3. Glycerophosphodiester phosphodiesterase (Glycerophosphoinositol), EC 3.1.4.46
   H2O + sn-Glycero-3-phospho-1-inositol -> Glycerol 3-phosphate + myo-Inositol + H+  (cytosol)
   Genes: SA0036 or SA0820 or SA1542 or SA0969 or SA0220

4. Glycerophosphodiester phosphodiesterase (Glycerophosphoglycerol), EC 3.1.4.46
   H2O + Glycerophosphoglycerol -> Glycerol 3-phosphate + H+ + Glycerol  (cytosol)
   Genes: SA0036 or SA0820 or SA1542 or SA0969 or SA0220

5. Glycerophosphodiester phosphodiesterase (Glycerophosphocholine), EC 3.1.4.46
   H2O + sn-Glycero-3-phosphocholine -> Glycerol 3-phosphate + H+ + Choline  (cytosol)
   Genes: SA0036 or SA0820 or SA1542 or SA0969 or SA0220

Genes: SA0036, SA0820, SA1542, SA0969, SA0220